One subsystem of SRR9275431.asm1 (Gibbons-Lab/2021_microbiome_course_data), a genome-scale metabolic model of an organism or community that the file does not name: 6 reactions and 9 genes.
The model file names no subsystems; reactions are grouped by the subsystem or pathway that their identifiers have in BiGG, VMH, KEGG or MetaCyc, so a group may be only a fragment of its pathway.

1. Methylglyoxal synthase, EC 4.2.3.3
   Dihydroxyacetone phosphate -> Methylglyoxal + Phosphate  (cytosol)
   Genes: k141_4_12 (can also be spontaneous)

2. Aldose reductase (methylglyoxal), EC 1.1.1.-
   H+ + Methylglyoxal + NADPH -> Acetol cytosol + NADP+  (cytosol)
   Genes: k141_133_149 or k141_133_95 or k141_138_25 or k141_89_90

3. D-Lactaldehyde:NAD+ 1-oxidoreductase, EC 1.1.1.78, 1.1.1.79
   H+ + Methylglyoxal + NADH -> D-Lactaldehyde + NAD+  (cytosol)
   Genes: k141_133_95

4. Lacaldehyde reductase (R-propane-1,2-diol forming), EC 1.1.1.77
   H+ + D-Lactaldehyde + NADH <-> (R)-Propane-1,2-diol + NAD+  (cytosol)
   Genes: k141_133_95 or k141_70_29

5. Lactoylglutathione lyase, EC 4.4.1.5
   Reduced glutathione + Methylglyoxal -> (R)-S-Lactoylglutathione  (cytosol)
   Genes: k141_23_40

6. Hydroxyacylglutathione hydrolase, EC 3.1.2.6
   H2O + (R)-S-Lactoylglutathione -> Reduced glutathione + H+ + D-Lactate  (cytosol)
   Genes: k141_141_14 or k141_40_62

Genes: k141_133_149, k141_133_95, k141_138_25, k141_89_90, k141_141_14, k141_40_62, k141_70_29, k141_23_40, k141_4_12

Subsystem: Methylglyoxal Metabolism